One subsystem of AGORA2 Campylobacter jejuni subsp jejuni 04199, a genome-scale metabolic model of Campylobacter jejuni subsp jejuni 04199, version 2.01: 10 reactions and 14 genes.

1. 4-amino-5-hydroxymethyl-2-methylpyrimidine synthetase
   5-amino-1-(5-phospho-D-ribosyl)imidazole + H2O → 4-Amino-5-hydroxymethyl-2-methylpyrimidine + glycolaldehyde + 0.5 O2 + phosphate  (cytosol)
   Genes: CJMHH5_RS02415

2. hydroxymethylpyrimidine kinase (ATP), EC 2.7.1.49
   4-Amino-5-hydroxymethyl-2-methylpyrimidine + ATP → 4-Amino-2-methyl-5-phosphomethylpyrimidine + ADP + H+  (cytosol)
   Genes: CJMHH5_RS09345

3. phosphomethylpyrimidine kinase, EC 2.7.4.7
   4-Amino-2-methyl-5-phosphomethylpyrimidine + ATP → 2-Methyl-4-amino-5-hydroxymethylpyrimidine diphosphate + ADP  (cytosol)
   Genes: 1111076.3.1828_18.peg

4. thiamine-phosphate diphosphorylase, EC 2.5.1.3
   2-Methyl-4-amino-5-hydroxymethylpyrimidine diphosphate + 4-Methyl-5-(2-phosphoethyl)-thiazole + H+ → Diphosphate + Thiamin monophosphate  (cytosol)
   Genes: CJMHH5_RS09350

5. thiamine-phosphate kinase, EC 2.7.4.16
   ATP + Thiamin monophosphate → ADP + Thiamine diphosphate  (cytosol)
   Genes: WP_002851372.1 or CJMHH5_RS06145

6. Thiamine-phosphate diphosphorylase
   2-Methyl-4-amino-5-hydroxymethylpyrimidine diphosphate + 4-Methyl-5-[2-(phosphonooxy)ethyl]-1,3-thiazole-2-carboxylate + 2 H+ ⇌ CO2 + Diphosphate + Thiamin monophosphate  (cytosol)
   Genes: 1111076.3.1829_5.peg

7. 4-amino-2-methyl-5-phosphomethylpyrimidine synthetase
   5-amino-1-(5-phospho-D-ribosyl)imidazole + H2O + NAD+ → 4-Amino-2-methyl-5-phosphomethylpyrimidine + 2 Formate + 3 H+ + NADH  (cytosol)

8. 4-amino-2-methyl-5-phosphomethylpyrimidine synthetase
   5-amino-1-(5-phospho-D-ribosyl)imidazole + S-Adenosyl-L-methionine → 4-Amino-2-methyl-5-phosphomethylpyrimidine + carbon monoxide + 5-Deoxyadenosine + Formate + 2 H+ + L-methionine  (cytosol)
   Genes: 1111076.3.476_16.peg

9. Thiazole synthase
   1-deoxy-D-xylulose 5-phosphate + Iminoglycine + Thiocarboxy-[ThiS protein] ⇌ 2-[(2R,5Z)-2-Carboxy-4-methylthiazol-5(2H)-ylidene]ethyl phosphate + 2 H2O + H+ + [ThiS protein]  (cytosol)
   Genes: 1111076.3.328.peg

10. thiazole phosphate synthesis
   ATP + L-cysteine + 1-deoxy-D-xylulose 5-phosphate + L-tyrosine → 4-Hydroxy-benzyl alcohol + 4-Methyl-5-(2-phosphoethyl)-thiazole + L-alanine + AMP + CO2 + H2O + H+ + Diphosphate  (cytosol)
   Genes: CJMHH5_RS01650 and CJMHH5_RS01655 and unknown gene and (CJMHH5_RS04640 or WP_002858709.1) and CJMHH5_RS01660 and unknown gene

Subsystem: Thiamine metabolism